S49_minglc_871_04-11-2021 (andreas-wagner-uzh/community-assembly-2022): Cysteine and methionine metabolism
Organism: an organism or community that the file does not name
15 reactions.
The model file names no subsystems; reactions are grouped by the subsystem or pathway that their identifiers have in BiGG, VMH, KEGG or MetaCyc, so a group may be only a fragment of its pathway.

- O2 + 1,2-dihydroxy-3-keto-5-methylthiopentene -> for + 4-methylthio 2-oxobutyrate in the cytosol. 1,2-dihydroxy-5-(methylthio)pent-1-en-3-one:oxygen oxidoreductase, no gene assigned.
- L-Glutamate + 4-methylthio 2-oxobutyrate -> 2-Oxoglutarate + L-Methionine in the cytosol. 2-keto-4-methylthiobutyrate transamination, no gene assigned.
- 2-Oxoglutarate + L-Cysteine <-> L-Glutamate + mercppyr in the cytosol. L-Cysteine:2-oxoglutarate aminotransferase, no gene assigned.
- NAD + (2R)-3-Sulfolactate <-> NADH + H+ + 3-Sulfopyruvate in the cytosol. (R)-2-hydroxyacid:NAD+ oxidoreductase, no gene assigned.
- NADP + (2R)-3-Sulfolactate <-> NADPH + H+ + 3-Sulfopyruvate in the cytosol. (R)-2-hydroxyacid:NADP+ oxidoreductase, no gene assigned.
- methylthioribulose-1-phosphate -> H2O + 2,3-diketo5-methylthio-1-phosphopentane in the cytosol. S-Methyl-5-thio-D-ribulose-1-phosphate hydro-lyase, no gene assigned.
- 2,3-diketo5-methylthio-1-phosphopentane -> 2-Hydroxy-3-keto-5-methylthiopentenyl-1-phosphate in the cytosol. 2,3-diketo-5-methylthiopentyl-1-phosphate enolase, no gene assigned.
- L-Serine -> H2O + Dehydroalanine in the cytosol. L-Serine hydro-lyase (deaminating), no gene assigned.
- 2 GSH + L-Cystine -> 2 L-Cysteine + gthox in the cytosol. Glutathione:cystine oxidoreductase, no gene assigned.
- Sulfite + L-Cysteine -> H2S + L-Cysteate in the cytosol. L-Cysteine hydrogen-sulfide-lyase (adding sulfite), no gene assigned.
- H2S + pser-L -> Phosphate + L-Cysteine in the cytosol. O-phospho-L-serine:hydrogen-sulfide, no gene assigned.
- O2 + L-Cysteine -> 3sala in the cytosol. L-Cysteine:oxygen oxidoreductase, no gene assigned.
- H2O + NAD + 3sala -> NADH + NH3 + H+ + 3-Sulfinopyruvate in the cytosol. rxn01905, no gene assigned.
- H2O + L-Cysteine <-> NH3 + Pyruvate + H2S in the cytosol. L-Cysteine L-homocysteine-lyase (deaminating), no gene assigned.
- H2S + O-Acetyl-L-homoserine -> Acetate + Homocysteine in the cytosol. O-Acetyl-L-homoserine acetate-lyase (adding methanethiol), no gene assigned.